Nitrogen metabolism in Clostridium stercorarium subsp stercorarium DSM 8532
Subsystem of EMBL GEMs Clostridium stercorarium subsp stercorarium DSM 8532, a genome-scale metabolic model of Clostridium stercorarium subsp stercorarium DSM 8532. It holds 3 reactions and 1 gene.
The model file names no subsystems; reactions are grouped by the subsystem or pathway that their identifiers have in BiGG, VMH, KEGG or MetaCyc, so a group may be only a fragment of its pathway.

1. Allantoinase, EC 3.5.2.5
   Allantoin + H2O => Allantoate + H+  (cytosol)
   Genes: WP_015360287.1

2. Nitrite Reductase (Ubiquinole-8, periplasm)
   3 Ubiquinol-8 [cytosol] + 2 H+ [periplasm] + Nitrite [periplasm] => 3 Ubiquinone-8 [cytosol] + 2 H2O [periplasm] + Ammonium [periplasm]

3. Ureidoglycolate hydrolase, EC 3.5.3.19
   2 H+ + H2O + (-)-Ureidoglycolate => CO2 + Glyoxylate + 2 Ammonium  (cytosol)